Fluorobenzoate degradation in Salmonella enterica subsp enterica serovar Agona str 35 H 08
Subsystem of AGORA2 Salmonella enterica subsp enterica serovar Agona str 35 H 08, a genome-scale metabolic model of Salmonella enterica subsp enterica serovar Agona str 35 H 08, version 2.01. It holds 3 reactions and 1 gene.

1. 3-fluorocyclohexadiene-cis,cis-1,2-diol-1-carboxylate:NAD+oxidoreductase (decarboxylating)
   3-Fluorocyclohexadiene-cis,cis-1,2-diol-1-carboxylate + NAD+ → 3-Fluorocatechol + CO2 + NADH  (cytosol)
   Genes: WP_001112174.1

2. 4-fluorocyclohexadiene-cis,cis-1,2-diol-1-carboxylate:NAD+oxidoreductase (decarboxylating)
   4-Fluorocyclohexadiene-cis,cis-1,2-diol-1-carboxylate + NAD+ ⇌ 4-Fluorocatechol + CO2 + NADH  (cytosol)
   Genes: WP_001112174.1

3. 5-Fluorocyclohexadiene-cis,cis-1,2-diol-1-carboxylate:NAD+oxidoreductase (decarboxylating)
   5-Fluorocyclohexadiene-cis,cis-1,2-diol-1-carboxylate + NAD+ ⇌ 4-Fluorocatechol + CO2 + NADH  (cytosol)
   Genes: WP_001112174.1